A KEGG organism pathway
Organism: Pseudomonas sp. AN-1 (Prokaryotes > Bacteria > other Gammaproteobacteria > Pseudomonas)
The steps and any description are KEGG's general ones. This genome's genes are matched to them by orthology.
Only part of this genome's gene assignments is listed here.

Genes:
* epsC (SK095_06380): (GenBank) serine O-acetyltransferase EpsC [K00640; EC 2.3.1.30]
* cysE (SK095_09290): (GenBank) serine O-acetyltransferase [K00640; EC 2.3.1.30]
* cysE (SK095_19005): (GenBank) serine O-acetyltransferase [K00640; EC 2.3.1.30]
* SK095_08440: TDP-N-acetylfucosamine:lipid II N-acetylfucosaminyltransferase [K12582; EC 2.4.1.325]

This pathway is Exopolysaccharide biosynthesis - Pseudomonas sp. AN-1.
KEGG pathway psao00543
Class: Metabolism > Glycan biosynthesis and metabolism
